Bifidobacterium_SEED_model (itsamit/BovineGut), a genome-scale metabolic model of an organism or community that the file does not name: subsystems with one or two reactions
The model file names no subsystems; reactions are grouped by the subsystem or pathway that their identifiers have in BiGG, VMH, KEGG or MetaCyc, so a group may be only a fragment of its pathway.

methylglyoxal degradation VI
1. Propane 1 2 diol NAD plus oxidoreductase, EC 1.1.1.77
   NAD + (R)-1,2-Propanediol <=> NADH + H+ + D-Lactaldehyde  (cytosol_0)
   Genes: fig|6666666.1104739.peg.872

Limonene and pinene degradation
1. trans-2-Methyl-5-isopropylhexa-2,5-dienal dehydrogenase, EC 1.2.1.-
   H2O + NAD + trans-2-Methyl-5-isopropylhexa-2,5-dienal <=> NADH + 2 H+ + trans-2-Methyl-5-isopropylhexa-2,5-dienoic acid  (cytosol_0)
   Genes: fig|6666666.1104739.peg.1038
2. cis-2-Methyl-5-isopropylhexa-2,5-dienal dehydrogenase, EC 1.2.1.-
   H2O + NAD + cis-2-Methyl-5-isopropylhexa-2,5-dienal <=> NADH + 2 H+ + cis-2-Methyl-5-isopropylhexa-2,5-dienoic acid  (cytosol_0)
   Genes: fig|6666666.1104739.peg.1038

S-adenosyl-L-methionine cycle I
1. S ribosylhomocysteine lyase, EC 4.4.1.21
   S-Ribosylhomocysteine => Homocysteine + 4-5-dihydroxy-2-3-pentanedione  (cytosol_0)
   Genes: fig|6666666.1104739.peg.721

superpathway of purines degradation in plants
1. Guanosine aminohydrolase, EC 3.5.4.15
   H2O + H+ + Guanosine <=> NH3 + Xanthosine  (cytosol_0)
   Genes: fig|6666666.1104739.peg.269

(aminomethyl)phosphonate degradation
1. diphosphate phosphohydrolase, EC 3.6.1.1
   H2O + PPi <=> 2 Phosphate + H+  (cytosol_0)
   Genes: fig|6666666.1104739.peg.1508

kievitone detoxification
1. Kievitone-hydrate hydro-lyase, EC 4.2.1.95
   Kievitone hydrate <=> H2O + Kievitone  (cytosol_0)
   Genes: fig|6666666.1104739.peg.520

Phosphonate and phosphinate metabolism
1. CTP:ethanolamine-phosphate cytidylyltransferase, EC 2.7.7.14
   CTP + Ciliatine <=> PPi + H+ + CMPciliatine  (cytosol_0)
   Genes: fig|6666666.1104739.peg.341

pyruvate fermentation to opines
1. N D 1 carboxyethyl beta alanine NAD plus oxidoreductase beta alanine forming, EC 1.5.1.26
   H2O + NAD + beta-Alanopine <=> NADH + Pyruvate + H+ + beta-Alanine  (cytosol_0)
   Genes: fig|6666666.1104739.peg.876

Carbon fixation pathways in prokaryotes
1. 3S citryl CoA oxaloacetate lyase acetyl CoA forming, EC 4.1.3.34
   (3S)-Citryl-CoA <=> Acetyl-CoA + Oxaloacetate + H+  (cytosol_0)
   Genes: fig|6666666.1104739.peg.1855
2. Succinate:(acceptor) oxidoreductase, EC 1.3.99.1
   Fumarate + FADH2 => FAD + Succinate + H+  (cytosol_0)
   Genes: (fig|6666666.1104739.peg.5) and (fig|6666666.1104739.peg.4) and unknown gene

L-proline biosynthesis II (from arginine)
1. L-Citrulline N5-carbamoyldihydrolase, EC 3.5.1.20
   H2O + 2 H+ + Citrulline <=> CO2 + NH3 + Ornithine  (cytosol_0)
   Genes: fig|6666666.1104739.peg.368

fructan biosynthesis
1. sucrose sucrose 1 beta D fructosyltransferase, EC 2.4.1.99
   2 Sucrose <=> D-Glucose + 1F-beta-D-Fructosylsucrose  (cytosol_0)
   Genes: fig|6666666.1104739.peg.1564 or fig|6666666.1104739.peg.1954

glycerol degradation I
1. glycerol transport in/out via diffusion reversible
   Glycerol [cytosol_0] <=> Glycerol [extracellular_0]
   Genes: fig|6666666.1104739.peg.1472

citrate lyase activation
1. ATP 3 dephospho CoA 5 triphosphoribosyltransferase, EC 2.4.2.52, 2.7.8.25
   ATP + Dephospho-CoA <=> Adenine + 2'-(5''-triphosphoribosyl)-3'-dephospho-CoA  (cytosol_0)
   Genes: fig|6666666.1104739.peg.1057

Clavulanic acid biosynthesis
1. rxn03762, EC 2.5.1.66
   L-Arginine + Glyceraldehyde3-phosphate <=> Phosphate + H+ + L-N2-(2-Carboxyethyl)arginine  (cytosol_0)
   Genes: fig|6666666.1104739.peg.1614

Ether lipid metabolism
1. rxn07261, EC 2.7.8.1
   CMP + 2 H+ + Plasmenylethanolamine <=> CDPethanolamine + 1-Alkenyl-2-acylglycerol  (cytosol_0)
   Genes: fig|6666666.1104739.peg.577
2. CDPethanolamine 1 alkyl 2 acylglycerol ethanolaminephosphotransferase, EC 2.7.8.1
   CDPethanolamine + 1-Alkyl-2-acylglycerol <=> CMP + 2 H+ + 1-Alkyl-2-acylglycerophosphoethanolamine  (cytosol_0)
   Genes: fig|6666666.1104739.peg.577

Lipoic acid metabolism
1. ATP:lipoate adenylyltransferase, EC 2.7.7.63
   ATP + Lipoate <=> PPi + Lipoyl-AMP  (cytosol_0)
   Genes: fig|6666666.1104739.peg.1850 or fig|6666666.1104739.peg.1835

succinoglycan biosynthesis
1. UDP galactose:undecaprenyl-phosphate galactose phosphotransferase, EC 2.7.8.6
   UDP-galactose + Undecaprenylphosphate <=> UMP + alpha-D-Galactosyl-diphosphoundecaprenol  (cytosol_0)
   Genes: fig|6666666.1104739.peg.1837

superpathway of chorismate metabolism
1. GTP 7,8-8,9-dihydrolase, EC 3.5.4.16
   H2O + GTP => Formate + H+ + 7,8-Dihydroneopterin 3'-triphosphate  (cytosol_0)
   Genes: fig|6666666.1104739.peg.865
2. 1,4-dihydroxy-2-naphthoate octaprenyltransferase, EC 2.5.1.74
   Farnesylfarnesylgeraniol + 1-4-Dihydroxy-2-naphthoate => PPi + 2-Demethylmenaquinol 8 + CO2  (cytosol_0)
   Genes: unknown gene

Polycyclic aromatic hydrocarbon degradation
1. rxn03921, EC 1.2.1.-
   H2O + NAD + 1-Hydroxy-2-naphthaldehyde <=> NADH + 2 H+ + 1-Hydroxy-2-naphthoate  (cytosol_0)
   Genes: fig|6666666.1104739.peg.1038
2. 2 formylbenzoate NAD plus oxidoreductase, EC 1.2.1.78
   H2O + NAD + o-Formylbenzoic acid <=> NADH + 2 H+ + Phthalate  (cytosol_0)
   Genes: fig|6666666.1104739.peg.1038

Lysine degradation
1. 6-Amino-2-oxohexanoate cyclation
   2-Oxo-6-aminocaproate => H2O + H+ + delta1-Piperideine-2-carboxylate  (cytosol_0)
   Genes: unknown gene
2. N2 D 1 carboxylethyl L lysine NADP plus oxidoreductase L lysine forming, EC 1.5.1.16
   H2O + NADP + Lysopine <=> NADPH + Pyruvate + L-Lysine + H+  (cytosol_0)
   Genes: fig|6666666.1104739.peg.21

Methane metabolism
1. D fructose 1 6 bisphosphate D glyceraldehyde 3 phosphate lyase glycerone phosphate forming, EC 4.1.2.13
   D-fructose-1,6-bisphosphate <=> Glycerone-phosphate + Glyceraldehyde3-phosphate  (cytosol_0)
   Genes: fig|6666666.1104739.peg.1806

Flavone and flavonol biosynthesis
1. S Adenosyl L methionine 5 7 4 trihydroxyflavone 4 O methyltransferase, EC 2.1.1.75
   S-Adenosyl-L-methionine + Apigenin <=> S-Adenosyl-homocysteine + H+ + Acacetin  (cytosol_0)
   Genes: fig|6666666.1104739.peg.804 or fig|6666666.1104739.peg.803

Butanoate metabolism
1. Acetoin racemase, EC 5.1.2.4
   ACTN <=> (S)-Acetoin  (cytosol_0)
   Genes: fig|6666666.1104739.peg.274
2. Acetoacetate:CoA ligase (AMP-forming), EC 6.2.1.16
   ATP + CoA + Acetoacetate => PPi + AMP + H+ + Acetoacetyl-CoA  (cytosol_0)
   Genes: unknown gene and (fig|6666666.1104739.peg.196 or fig|6666666.1104739.peg.255 or fig|6666666.1104739.peg.1430 or fig|6666666.1104739.peg.260 or fig|6666666.1104739.peg.88)

beta-Alanine metabolism
1. beta alanyl CoA ammonia lyase acryloyl CoA forming, EC 4.3.1.6
   beta-Alanyl-CoA <=> NH3 + Acrylyl-CoA  (cytosol_0)
   Genes: fig|6666666.1104739.peg.317
2. L aspartate 1 carboxy lyase beta alanine forming, EC 4.1.1.11, 4.1.1.15
   L-Aspartate + H+ => CO2 + beta-Alanine  (cytosol_0)
   Genes: fig|6666666.1104739.peg.1387

sophoraflavanone G biosynthesis
1. dimethylallyl-diphosphate:leachianone-G 2''-dimethylallyltransferase, EC 2.5.1.71
   DMAPP + Leachianone G <=> PPi + H+ + Sophoraflavanone G  (cytosol_0)
   Genes: fig|6666666.1104739.peg.504
2. dimethylallyl-diphosphate:naringenin 8-dimethylallyltransferase, EC 2.5.1.70
   DMAPP + Naringenin <=> PPi + H+ + Flavaprenin  (cytosol_0)
   Genes: fig|6666666.1104739.peg.889

Fatty Acid Degradation
1. primary_alcohol:NAD+ oxidoreductase, EC 1.1.1.1, 1.1.1.71
   NAD + 1-Alcohol <=> NADH + H+ + RCHO  (cytosol_0)
   Genes: fig|6666666.1104739.peg.953

heterolactic fermentation
1. rxn11040, EC 1.1.1.343, 1.1.1.44
   NAD + 6-Phospho-D-gluconate <=> NADH + CO2 + D-Ribulose5-phosphate  (cytosol_0)
   Genes: fig|6666666.1104739.peg.93

superpathway of phospholipid biosynthesis II (plants)
1. CTP:N-methylethanolamine-phosphate cytidylyltransferase, EC 2.7.7.57
   CTP + N-Methylethanolamine phosphate <=> PPi + CDP-N-methylethanolamine  (cytosol_0)
   Genes: fig|6666666.1104739.peg.999

ATP biosynthesis
1. F1 ATPase, EC 3.6.3.14, 7.1.2.2
   ADP [cytosol_0] + Phosphate [cytosol_0] + 4 H+ [extracellular_0] <=> H2O [cytosol_0] + ATP [cytosol_0] + 3 H+ [cytosol_0]
   Genes: unknown genes and (fig|6666666.1104739.peg.1413) and (fig|6666666.1104739.peg.1410) and (fig|6666666.1104739.peg.1412) and unknown gene and (fig|6666666.1104739.peg.1414) and unknown gene and (fig|6666666.1104739.peg.1411)

D-Alanine metabolism
1. alanine racemase, EC 5.1.1.1
   L-Alanine <=> D-Alanine  (cytosol_0)
   Genes: fig|6666666.1104739.peg.724
2. D-AlanineD-Alanine ligase (ADP-forming), EC 6.3.2.4
   ATP + 2 D-Alanine => ADP + H+ + Phosphate + Ala-Ala  (cytosol_0)
   Genes: unknown gene

Caprolactam degradation
1. Cyclohexylamine:oxygen oxidoreductase (deaminating), EC 1.4.3.12
   H2O + O2 + Cyclohexanamine <=> NH3 + H2O2 + Cyclohexanone  (cytosol_0)
   Genes: fig|6666666.1104739.peg.541

4-hydroxyphenylacetate degradation
1. 5-Oxopent-3-ene-1,2,5-tricarboxylate carboxy-lyase, EC 4.1.1.68
   H+ + 5-Carboxy-2-oxohept-3-enedioate <=> CO2 + 2-Oxohept-3-enedioate  (cytosol_0)
   Genes: fig|6666666.1104739.peg.1317

dibenzothiophene desulfurization
1. 2'-hydroxybiphenyl-2-sulfinate sulfohydrolase, EC 3.13.1.3
   H2O + 2'-Hydroxybiphenyl-2-sulfinate <=> Sulfite + 2-Biphenylol  (cytosol_0)
   Genes: fig|6666666.1104739.peg.1279

lactose degradation II
1. 3-Ketolactose galactohydrolase, EC 3.2.1.23
   H2O + 3-Ketolactose <=> beta-D-Glucose + 3-Keto-beta-D-galactose  (cytosol_0)
   Genes: fig|6666666.1104739.peg.1930 or fig|6666666.1104739.peg.1735 or fig|6666666.1104739.peg.1291 or fig|6666666.1104739.peg.1436

Carotenoid biosynthesis
1. violaxanthin-neoxanthin isomerase (epoxide-opening), EC 5.3.99.9
   Violaxanthin <=> Neoxanthin  (cytosol_0)
   Genes: fig|6666666.1104739.peg.888
2. violaxanthin neoxanthin isomerase epoxide opening, EC 5.3.99.9
   9'-cis-Neoxanthin <=> 9-cis-Violaxanthin  (cytosol_0)
   Genes: fig|6666666.1104739.peg.888

Cyanoamino acid metabolism
1. (Z)-phenylacetaldehyde-oxime hydro-lyase, EC 4.99.1.7
   (Z)-Phenylacetaldehyde oxime <=> H2O + Benzyl cyanide  (cytosol_0)
   Genes: fig|6666666.1104739.peg.724

aerobic respiration I (cytochrome c)
1. fumarate reductase complex ie FRD involved in anaerobic respiration repressed in aerobic respiration, EC 1.3.5.1, 1.3.99.1
   Succinate + Ubiquinone-8 <=> Fumarate + Ubiquinol-8  (cytosol_0)
   Genes: fig|6666666.1104739.peg.5 or ((fig|6666666.1104739.peg.4) and (fig|6666666.1104739.peg.5))

Metabolism of xenobiotics by cytochrome P450
1. Trichloroethanol:NAD+ oxidoreductase, EC 1.1.1.1
   NADH + H+ + Chloral hydrate <=> H2O + NAD + Trichloroethanol  (cytosol_0)
   Genes: fig|6666666.1104739.peg.953

Benzoate degradation
1. 4-Carboxymuconolactone carboxy-lyase, EC 4.1.1.44
   H+ + 4-Carboxymuconolactone => CO2 + 3-oxoadipate-enol-lactone  (cytosol_0)
   Genes: fig|6666666.1104739.peg.206 or fig|6666666.1104739.peg.371

Zeatin biosynthesis
1. 2-Isopentenyl-diphosphate:ATP delta2-isopentenyltransferase, EC 2.5.1.-, 2.5.1.112
   ATP + DMAPP <=> PPi + H+ + Isopentenyl-ATP  (cytosol_0)
   Genes: fig|6666666.1104739.peg.864
2. 2-Isopentenyl-diphosphate:ADP delta2-isopentenyltransferase, EC 2.5.1.-, 2.5.1.112
   ADP + DMAPP <=> PPi + H+ + Isopentenyl-ADP  (cytosol_0)
   Genes: fig|6666666.1104739.peg.864

long-chain fatty acid activation
1. acyl coenzyme A ligase, EC 6.2.1.3
   ATP + CoA + ocdca => PPi + AMP + H+ + strcoa  (cytosol_0)
   Genes: fig|6666666.1104739.peg.88 or fig|6666666.1104739.peg.260 or fig|6666666.1104739.peg.1430 or fig|6666666.1104739.peg.196 or fig|6666666.1104739.peg.255
2. acyl coenzyme A ligase, EC 6.2.1.3
   ATP + CoA + Myristic acid => PPi + AMP + H+ + Myristoyl-CoA  (cytosol_0)
   Genes: fig|6666666.1104739.peg.260 or fig|6666666.1104739.peg.88 or fig|6666666.1104739.peg.1430 or fig|6666666.1104739.peg.196 or fig|6666666.1104739.peg.255

L-lysine biosynthesis V
1. rxn04658, EC 1.2.1.-
   NADPH + H+ + N2-Acetyl-L-aminoadipyl-delta-phosphate => NADP + Phosphate + N2-Acetyl-L-aminoadipate semialdehyde  (cytosol_0)
   Genes: fig|6666666.1104739.peg.1038

Sesquiterpenoid and triterpenoid biosynthesis
1. 2E 6E farnesyl diphosphate lyase 3E 6E alpha farnesene forming, EC 4.2.3.46
   Farnesyldiphosphate => PPi + H+ + alpha-Farnesene  (cytosol_0)
   Genes: fig|6666666.1104739.peg.175 Closed in the default model.

Glycerolipid metabolism
1. Glycerol:NAD+ oxidoreductase, EC 1.1.1.-, 1.1.1.1, 1.1.1.21
   NAD + Glycerol <=> NADH + H+ + D-Glyceraldehyde  (cytosol_0)
   Genes: fig|6666666.1104739.peg.953

Atrazine degradation
1. biuret amidohydrolase, EC 3.5.1.84
   H2O + Biuret <=> NH3 + Allophanate  (cytosol_0)
   Genes: fig|6666666.1104739.peg.1385 or fig|6666666.1104739.peg.859 or fig|6666666.1104739.peg.261

Drug metabolism - other enzymes
1. 5 fluorouridine monophosphate diphosphate phospho alpha D ribosyl transferase, EC 2.4.2.10
   PRPP + 5-FU <=> PPi + 5-Fluorouridine monophosphate  (cytosol_0)
   Genes: fig|6666666.1104739.peg.768
2. 5'-deoxy-5-fluorocytidine aminohydrolase, EC 3.5.4.5
   H2O + H+ + 5'-Deoxy-5-fluorocytidine <=> NH3 + Doxifluridine  (cytosol_0)
   Genes: fig|6666666.1104739.peg.141

Glycosphingolipid biosynthesis - ganglio series
1. D Galactosyl N acetyl D galactosaminyl N acetylneuraminyl D galactosyl D glucosylceramide galactohydrolase, EC 3.2.1.23
   H2O + GM1 <=> Galactose + GM2  (cytosol_0)
   Genes: fig|6666666.1104739.peg.1291 or fig|6666666.1104739.peg.1735 or fig|6666666.1104739.peg.1436 or fig|6666666.1104739.peg.1930

pentose phosphate pathway (oxidative branch) I
1. D glucose 6 phosphate NADP plus 1 oxidoreductase, EC 1.1.1.363, 1.1.1.49
   NADP + D-glucose-6-phosphate <=> NADPH + H+ + 6-phospho-D-glucono-1-5-lactone  (cytosol_0)
   Genes: fig|6666666.1104739.peg.96

superpathway of pentose and pentitol degradation
1. D-Arabinonate hydro-lyase, EC 4.2.1.5
   D-Arabinonate <=> H2O + 2-Dehydro-3-deoxy-D-xylonate  (cytosol_0)
   Genes: fig|6666666.1104739.peg.887

L-isoleucine degradation I
1. S 3 methyl 2 oxopentanoate NAD plus 2 oxidoreductase CoA methylbutanoylating, EC 1.2.1.-, 1.2.1.25
   CoA + NAD + 3MOP => CO2 + NADH + 2-Methylbutyryl-CoA  (cytosol_0)
   Genes: unknown gene

heptadecane biosynthesis
1. stearate acyl carrier protein ligase, EC 6.2.1.20
   ocdca + ACP + ATP => 2 H+ + AMP + Octadecanoyl-ACP + PPi  (cytosol_0)
   Genes: unknown gene

superpathway of branched chain amino acid biosynthesis
1. ketol-acid reductoisomerase (2-Acetolactate), EC 1.1.1.86
   2-Aceto-2-hydroxybutanoate + NADPH + H+ => NADP + 2,3-Dihydroxy-3-methylvalerate  (cytosol_0)
   Genes: unknown gene
2. (R)-2,3-Dihydroxy-3-methylbutanoate:NADP+ oxidoreductase (isomerizing), EC 1.1.1.86
   (2R)-2,3-dihydroxy-3-methylbutanoate + NADP <=> NADPH + H+ + (2S)-2-hydroxy-2-methyl-3-oxobutanoate  (cytosol_0)

Lipid A-core biosynthesis (E. coli K-12)
1. heptosyltransferase I (LPS core synthesis), EC 2.4.-.-
   kdo2-lipid a + 3 H+ + ADP-L-glycero-D-manno-heptose => ADP + heptosyl-kdo2-lipidA  (cytosol_0)
   Genes: unknown gene
2. heptosyltransferase II (LPS core synthesis), EC 2.-.-.-
   heptosyl-kdo2-lipidA + ADP-L-glycero-D-manno-heptose => ADP + heptosyl-heptosyl-kdo2-lipidA  (cytosol_0)
   Genes: unknown gene

superpathway of ergosterol biosynthesis I
1. Squalene synthase, EC 2.5.1.21
   Supraene + NADP + 2 PPi + H+ <=> 2 Farnesyldiphosphate + NADPH  (cytosol_0)
   Genes: unknown gene

D-arabinose degradation II
1. D arabinose aldose ketose isomerase, EC 5.3.1.3
   D-Ribulose => D-Arabinose  (cytosol_0)
   Genes: unknown gene

L-leucine degradation I
1. 4 methyl 2 oxopentanoate NAD plus oxidoreductase CoA mehtylpropanoylating, EC 1.2.1.25
   4MOP + NAD + CoA => NADH + Isovaleryl-CoA + CO2  (cytosol_0)
   Genes: unknown gene

superpathway of purine nucleotides de novo biosynthesis II
1. glycinamide ribonucleotide transformylase, EC 2.1.2.-
   ATP + Formate + GAR => ADP + Phosphate + H+ + N-Formyl-GAR  (cytosol_0)

S-methyl-5-thio-alpha-D-ribose 1-phosphate degradation II
1. RXN-14006, EC 5.3.3.-
   methylthioribulose-1-phosphate <=> 1-(methylsulfanyl)-1-deoxyxylulose 5-phosphate  (cytosol_0)
2. RXN-14007
   1-deoxy-D-xylulose5-phosphate <=> 1-(methylsulfanyl)-1-deoxyxylulose 5-phosphate  (cytosol_0)

Nitrogen metabolism
1. reduced ferredoxin:dinitrogen oxidoreductase (ATP-hydrolysing), EC 1.18.6.1
   16 H2O + 16 ATP + N2 + 8 Reducedferredoxin <=> 16 ADP + 16 Phosphate + 2 NH3 + 6 H+ + 8 Oxidizedferredoxin  (cytosol_0)